Lipopolysaccharide biosynthesis in an organism or community that the file does not name
Subsystem of 355277.4.JB197 (O2U/Lepto-Gluc-Metab), a genome-scale metabolic model of an organism or community that the file does not name. It holds 16 reactions and 23 genes.
The model file names no subsystems; reactions are grouped by the subsystem or pathway that their identifiers have in BiGG, VMH, KEGG or MetaCyc, so a group may be only a fragment of its pathway.
Identifiers like lbj:LBJ_1916 are KEGG genes, often of other species, which seem to stand in for this genome's matching genes.

- Sedoheptulose7-phosphate ⇌ D-Glycero-D-manno-heptose7-phosphate in the cytosol. sedoheptulose 7-phosphate isomerase (EC 5.3.1.28), encoded by lbj:LBJ_1916 or lbj:LBJ_1142.
- ATP + D-Glycero-D-manno-heptose7-phosphate ⇌ D-Glycero-D-manno-heptose1-7-bisphosphate + ADP + H+ in the cytosol. D-glycero-D-manno-heptose 7-phosphate kinase (EC 2.7.1.167), encoded by lmay:DPV73_14880.
- Sedoheptulose7-phosphate ⇌ (5R)-5-[(1R)-1-hydroxy-2-(phosphonatooxy)ethyl]-alpha-D-lyxopyranose in the cytosol. D-glycero-alpha-D-manno-heptose 7-phosphate aldose-ketose-isomerase (EC 5.3.1.28), encoded by lbj:LBJ_1916 or lbj:LBJ_1142.
- D-Glycero-D-manno-heptose1-phosphate + ATP → ADP-D-glycero-D-manno-heptose + PPi in the cytosol. D-glycero-D-manno-hepose 1-phosphate adenyltransferase (EC 2.7.7.70), encoded by lmay:DPV73_14880 or lbj:LBJ_1452.
- ADP-D-glycero-D-manno-heptose ⇌ ADP-L-glycero-D-manno-heptose in the cytosol. ADP-D-glycero-D-manno-heptose 6-epimerase (EC 5.1.3.20), encoded by lbj:LBJ_1298.
- KDO + CTP → CMP-KDO + PPi + H+ in the cytosol. CTP:3-deoxy-D-manno-octulosonate cytidylyltransferase (EC 2.7.7.38), encoded by lbj:LBJ_1144 or lbj:LBJ_0338 or lyj:FKV23_08795.
- CMP-KDO + KDO-lipid IV(A) ⇌ kdo2-lipid iva + CMP + H+ in the cytosol. Cmp-3-Deoxy-D-Manno-Oct-2-Ulosonate:(Kdo)-Lipid Iva 3-Deoxy-D-Manno-Oct-2-Ulosonate Transferase (EC 2.4.99.13), encoded by lbj:LBJ_0976 or abg:Asbog_01676 or hhl:Halha_2401.
- kdo2-lipid iva + Dodecanoyl-ACP ⇌ Lauroyl-KDO2-lipid IV(A) + ACP in the cytosol. LAUROYLACYLTRAN-RXN (EC 2.3.1.-, 2.3.1.241), encoded by lbj:LBJ_0231.
- UDP-N-acetylglucosamine + H+ + HMA ⇌ UDP-3-O-(beta-hydroxymyristoyl)-N-acetylglucosamine + ACP in the cytosol. (R)-3-Hydroxytetradecanoly-[Acyl-Carrier-Protein]:Udp-N-Acetyl-Glucosamine 3-O-(3-Hydroxytetradecanoyl)Transferase (EC 2.3.1.129), encoded by lbj:LBJ_0408.
- UDP-3-O-(beta-hydroxymyristoyl)-N-acetylglucosamine + H2O ⇌ Acetate + UDP-3-O-(beta-hydroxymyristoyl)-D-glucosamine in the cytosol. LpxC deacetylase (EC 3.5.1.108), encoded by brm:Bmur_0931 or lbj:LBJ_1315.
- UDP-2,3-bis(3-hydroxytetradecanoyl)glucosamine + ACP ⇌ UDP-3-O-(beta-hydroxymyristoyl)-D-glucosamine + HMA in the cytosol. (3R)-3-Hydroxymyristoyl-[Acyl-Carrier Protein]:Udp-3-O-[(3R)-3-Hydroxymyristoyl]-Alpha-D-Glucosamine N-Acetyltransferase (EC 2.3.1.191), encoded by lbj:LBJ_0445 or lbj:LBJ_2996.
- CMP-KDO + Lipid IV(A) ⇌ KDO-lipid IV(A) + CMP + H+ in the cytosol. Cmp-3-Deoxy-D-Manno-Oct-2-Ulosonate:Lipid Iva 3-Deoxy-D-Manno-Oct-2-Ulosonate Transferase (EC 2.4.99.12), encoded by lbj:LBJ_0976 or abg:Asbog_01676 or hhl:Halha_2401.
- H2O + UDP-2,3-bis(3-hydroxytetradecanoyl)glucosamine → 2 H+ + UMP + Lipid X in the cytosol. Udp-2,3-Diacylglucosamine Pyrophosphatase (EC 3.6.1.54), encoded by ant:Arnit_0892.
- UDP-2,3-bis(3-hydroxytetradecanoyl)glucosamine + Lipid X ⇌ Lipid A disaccharide + UDP in the cytosol. Udp-2,3-Bis(3-Hydroxytetradecanoyl)Glucosamine:2,3-Bis-(3-Hydroxytetradecanoyl)-Alpha-D-Glucosaminyl-1-Phosphate 2,3-Bis(3-Hydroxytetradecanoyl)-Glucosaminyltransferase (EC 2.4.1.182), encoded by hmc:HYPMC_2860 or lbj:LBJ_2279.
- Lipid A disaccharide + ATP ⇌ Lipid IV(A) + ADP + H+ in the cytosol. Lipid-A 4'-Kinase (EC 2.7.1.130), encoded by paeu:BN889_03330 or lbj:LBJ_2673.
- H2O + Phosphoenolpyruvate + D-Arabinose5-phosphate → 3-Deoxy-D-manno-octulosonate8-phosphate + Phosphate in the cytosol. 2-Dehydro-3-deoxy-D-octonate-8-phosphate (EC 2.5.1.55, 4.1.2.16), encoded by lbj:LBJ_1450.